One subsystem of Lactobacillus plantarum strain Nizo2877 (Tjmoutinho/Lactobacillus), a genome-scale metabolic model of Lactiplantibacillus plantarum: 3 reactions and 5 genes.
The model file names no subsystems; reactions are grouped by the subsystem or pathway that their identifiers have in BiGG, VMH, KEGG or MetaCyc, so a group may be only a fragment of its pathway.

- ATP + Acetate <-> ADP + Acetylphosphate in the cytosol. ATP:acetate phosphotransferase (EC 2.7.2.1, 2.7.2.15), encoded by 1590_._155_._peg_._1909 or 1590_._155_._peg_._493 or 1590_._155_._peg_._572.
- Phosphate + Acetyl-CoA <-> CoA + Acetylphosphate in the cytosol. acetyl-CoA:phosphate acetyltransferase (EC 2.3.1.8), encoded by 1590_._155_._peg_._1397.
- L-Arginine + Taurine <-> Ornithine + Taurocyamine in the cytosol. L-arginine:taurine amidinotransferase (EC 2.1.4.1), encoded by 1590_._155_._peg_._183.

Genes: 1590_._155_._peg_._1909, 1590_._155_._peg_._493, 1590_._155_._peg_._572, 1590_._155_._peg_._183, 1590_._155_._peg_._1397

Subsystem: Taurine and hypotaurine metabolism